AGORA2 Streptococcus pneumoniae SPN7465: Nucleotide salvage pathway
Organism: Streptococcus pneumoniae SPN7465
4 reactions and 4 genes.

- Adenine + 5-Phospho-alpha-D-ribose 1-diphosphate => AMP + Diphosphate in the cytosol. Adenine Phosphoribosyltransferase (EC 2.4.2.7, 2.4.2.8), encoded by SPN7465_RS08675.
- Guanine + 5-Phospho-alpha-D-ribose 1-diphosphate => GMP + Diphosphate in the cytosol. Guanine Phosphoribosyltransferase (EC 2.4.2.22, 2.4.2.7, 2.4.2.8), encoded by SPN7465_RS08350.
- Hypoxanthine + 5-Phospho-alpha-D-ribose 1-diphosphate => IMP + Diphosphate in the cytosol. Hypoxanthine Phosphoribosyltransferase (Hypoxanthine) (EC 2.4.2.8), encoded by SPN7465_RS08350.
- 5-Phospho-alpha-D-ribose 1-diphosphate + uracil => Diphosphate + UMP in the cytosol. uracil phosphoribosyltransferase (EC 2.4.2.9), encoded by SPN7465_RS03610 and (SPN7465_RS03610 or SPN7465_RS01060).

Genes: SPN7465_RS08675, SPN7465_RS08350, SPN7465_RS03610, SPN7465_RS01060